Glycolysis / Gluconeogenesis - Bacillus velezensis AS43.3
KEGG pathway bamp00010
Organism: Bacillus velezensis AS43.3 (Prokaryotes > Bacteria > Bacilli > Bacillus)
Projected from a reference pathway through KEGG orthologs, so not all of it need apply to this organism.
Class: Metabolism > Carbohydrate metabolism

Glycolysis is the process of converting glucose into pyruvate and generating small amounts of ATP (energy) and NADH (reducing power). It is a central pathway that produces important precursor metabolites: six-carbon compounds of glucose-6P and fructose-6P and three-carbon compounds of glycerone-P, glyceraldehyde-3P, glycerate-3P, phosphoenolpyruvate, and pyruvate. Acetyl-CoA, another important precursor metabolite, is produced by oxidative decarboxylation of pyruvate. When the enzyme genes of this pathway are examined in completely sequenced genomes, the reaction steps of three-carbon compounds from glycerone-P to pyruvate form a conserved core module, which is found in almost all organisms and which sometimes contains operon structures in bacterial genomes. Gluconeogenesis is a synthesis pathway of glucose from noncarbohydrate precursors. It is essentially a reversal of glycolysis with minor variations of alternative paths.

Glycolysis (Embden-Meyerhof pathway), glucose => pyruvate (module M00001, complete in this genome)
1. alpha-D-Glucose => alpha-D-Glucose 6-phosphate. ATP + alpha-D-Glucose <=> ADP + alpha-D-Glucose 6-phosphate (R01786, EC 2.7.1.2). Catalysed by glucokinase: B938_11975.
2. alpha-D-Glucose 6-phosphate <=> D-Fructose 6-phosphate (R13199, EC 5.3.1.9). Catalysed by glucose-6-phosphate isomerase: pgi (B938_14535).
3. D-Fructose 6-phosphate => D-Fructose 1,6-bisphosphate. ATP + D-Fructose 6-phosphate <=> ADP + D-Fructose 1,6-bisphosphate (R00756, EC 2.7.1.11). Catalysed by 6-phosphofructokinase 1: B938_13580.
4. D-Fructose 1,6-bisphosphate <=> Glycerone phosphate + D-Glyceraldehyde 3-phosphate (R01068, EC 4.1.2.13). Catalysed by fructose-bisphosphate aldolase, class II: B938_17590.
5. Glycerone phosphate <=> D-Glyceraldehyde 3-phosphate. D-Glyceraldehyde 3-phosphate <=> Glycerone phosphate (R01015, EC 5.3.1.1). Catalysed by triosephosphate isomerase (TIM): tpiA (B938_16025).
6. D-Glyceraldehyde 3-phosphate <=> 3-Phospho-D-glyceroyl phosphate. D-Glyceraldehyde 3-phosphate + Orthophosphate + NAD+ <=> 3-Phospho-D-glyceroyl phosphate + NADH + H+ (R01061, EC 1.2.1.12, 1.2.1.59). Catalysed by glyceraldehyde 3-phosphate dehydrogenase (phosphorylating): B938_16040; glyceraldehyde-3-phosphate dehydrogenase (NAD(P)+) (phosphorylating): B938_13475. Alternatively: D-Glyceraldehyde 3-phosphate + Orthophosphate + NADP+ <=> 3-Phospho-D-glyceroyl phosphate + NADPH + H+ (R01063, EC 1.2.1.59). Catalysed by glyceraldehyde-3-phosphate dehydrogenase (NAD(P)+) (phosphorylating): B938_13475.
7. 3-Phospho-D-glyceroyl phosphate <=> 3-Phospho-D-glycerate. ATP + 3-Phospho-D-glycerate <=> ADP + 3-Phospho-D-glyceroyl phosphate (R01512, EC 2.7.2.3). Catalysed by phosphoglycerate kinase: pgk (B938_16030).
8. 3-Phospho-D-glycerate <=> 2-Phospho-D-glycerate. 2-Phospho-D-glycerate <=> 3-Phospho-D-glycerate (R01518, EC 5.4.2.12). Catalysed by 2,3-bisphosphoglycerate-independent phosphoglycerate mutase: B938_16020.
9. 2-Phospho-D-glycerate <=> Phosphoenolpyruvate. 2-Phospho-D-glycerate <=> Phosphoenolpyruvate + H2O (R00658, EC 4.2.1.11). Catalysed by enolase 1/2/3: eno (B938_16015).
10. Phosphoenolpyruvate => Pyruvate. ATP + Pyruvate <=> ADP + Phosphoenolpyruvate (R00200, EC 2.7.1.40). Catalysed by pyruvate kinase: B938_13575.

Gluconeogenesis, oxaloacetate => fructose-6P (module M00003, complete in this genome)
1. Oxaloacetate => Phosphoenolpyruvate. ATP + Oxaloacetate <=> ADP + Phosphoenolpyruvate + CO2 (R00341, EC 4.1.1.49). Catalysed by phosphoenolpyruvate carboxykinase (ATP): B938_14230.
2. Phosphoenolpyruvate <=> 2-Phospho-D-glycerate. Reaction R00658 (eno), as in step 9 of module M00001.
3. 2-Phospho-D-glycerate <=> 3-Phospho-D-glycerate. Reaction R01518 (B938_16020), as in step 8 of module M00001.
4. 3-Phospho-D-glycerate <=> 3-Phospho-D-glyceroyl phosphate. Reaction R01512 (pgk), as in step 7 of module M00001.
5. 3-Phospho-D-glyceroyl phosphate <=> D-Glyceraldehyde 3-phosphate. Reaction R01061 (B938_16040, B938_13475), as in step 6 of module M00001. Alternatively: Reaction R01063 (B938_13475), as in step 6 of module M00001.
6. D-Glyceraldehyde 3-phosphate <=> Glycerone phosphate. Reaction R01015 (tpiA), as in step 5 of module M00001.
7. Glycerone phosphate + D-Glyceraldehyde 3-phosphate <=> D-Fructose 1,6-bisphosphate. Reaction R01068 (B938_17590), as in step 4 of module M00001.
8. D-Fructose 1,6-bisphosphate => D-Fructose 6-phosphate. D-Fructose 1,6-bisphosphate + H2O <=> D-Fructose 6-phosphate + Orthophosphate (R00762, EC 3.1.3.11). Catalysed by fructose-1,6-bisphosphatase II: glpX (B938_17575); fructose-1,6-bisphosphatase III: B938_18985.

Pyruvate oxidation, pyruvate => acetyl-CoA (module M00307, complete in this genome)
1. Pyruvate + Thiamin diphosphate => 2-(alpha-Hydroxyethyl)thiamine diphosphate. Pyruvate + Thiamin diphosphate <=> 2-(alpha-Hydroxyethyl)thiamine diphosphate + CO2 (R00014, EC 1.2.4.1). Catalysed by pyruvate dehydrogenase E1 component subunit alpha: B938_07510; pyruvate dehydrogenase E1 component subunit beta: B938_07515.
2. 2-(alpha-Hydroxyethyl)thiamine diphosphate + Enzyme N6-(lipoyl)lysine <=> [Dihydrolipoyllysine-residue acetyltransferase] S-acetyldihydrolipoyllysine + Thiamin diphosphate (R03270, EC 1.2.4.1). Catalysed by pyruvate dehydrogenase E1 component subunit alpha: B938_07510; pyruvate dehydrogenase E1 component subunit beta: B938_07515.
3. [Dihydrolipoyllysine-residue acetyltransferase] S-acetyldihydrolipoyllysine <=> Acetyl-CoA + Enzyme N6-(dihydrolipoyl)lysine. Acetyl-CoA + Enzyme N6-(dihydrolipoyl)lysine <=> CoA + [Dihydrolipoyllysine-residue acetyltransferase] S-acetyldihydrolipoyllysine (R02569, EC 2.3.1.12). Catalysed by pyruvate dehydrogenase E2 component (dihydrolipoyllysine-residue acetyltransferase): B938_03995, B938_07520.
- Alternative to steps 1-3: Pyruvate => Acetyl-CoA. Pyruvate + CoA + NAD+ <=> Acetyl-CoA + CO2 + NADH + H+ (R00209, EC 1.2.1.104). Catalysed by pyruvate dehydrogenase E1 component subunit alpha: B938_07510; pyruvate dehydrogenase E1 component subunit beta: B938_07515; dihydrolipoyl dehydrogenase: acoL (B938_04000), B938_07525, B938_11545; pyruvate dehydrogenase E2 component (dihydrolipoyllysine-residue acetyltransferase): B938_03995, B938_07520.
4. Enzyme N6-(dihydrolipoyl)lysine <=> Enzyme N6-(lipoyl)lysine. Enzyme N6-(dihydrolipoyl)lysine + NAD+ <=> Enzyme N6-(lipoyl)lysine + NADH + H+ (R07618, EC 1.8.1.4). Catalysed by dihydrolipoyl dehydrogenase: acoL, B938_07525, B938_11545.

Further reactions
- alpha-D-Glucose <=> beta-D-Glucose (R01602, EC 5.1.3.3). Catalysed by aldose 1-epimerase: B938_09565.
- beta-D-Glucose => beta-D-Glucose 6-phosphate. ATP + beta-D-Glucose <=> ADP + beta-D-Glucose 6-phosphate (R01600, EC 2.7.1.2). Catalysed by glucokinase: B938_11975.
- alpha-D-Glucose 6-phosphate <=> beta-D-Glucose 6-phosphate (R02739, EC 5.3.1.9). Catalysed by glucose-6-phosphate isomerase: pgi.
- alpha-D-Glucose 6-phosphate <=> beta-D-Fructose 6-phosphate (R02740, EC 5.3.1.9). Catalysed by glucose-6-phosphate isomerase: pgi.
- Acetate => Acetyl-CoA. ATP + Acetate + CoA <=> AMP + Diphosphate + Acetyl-CoA (R00235, EC 6.2.1.1). Catalysed by acetyl-CoA synthetase: B938_13710, B938_13865.
- Acetaldehyde <=> Acetate. Acetaldehyde + NAD+ + H2O <=> Acetate + NADH + H+ (R00710, EC 1.2.1.3). Catalysed by aldehyde dehydrogenase (NAD+): B938_09865, B938_13770, B938_18915.
- (S)-Lactate <=> Pyruvate. (S)-Lactate + NAD+ <=> Pyruvate + NADH + H+ (R00703, EC 1.1.1.27). Catalysed by L-lactate dehydrogenase: ldh (B938_01405).
- Ethanol <=> Acetaldehyde. Ethanol + NADP+ <=> Acetaldehyde + NADPH + H+ (R00746, EC 1.1.1.2). Catalysed by alcohol dehydrogenase (NADP+): B938_02615.
- Ethanol <=> Acetaldehyde. Ethanol + NAD+ <=> Acetaldehyde + NADH + H+ (R00754, EC 1.1.1.1). Catalysed by S-(hydroxymethyl)glutathione dehydrogenase / alcohol dehydrogenase: B938_01540, B938_02700; alcohol dehydrogenase, propanol-preferring: B938_09025.
- D-Glucose 1-phosphate <=> alpha-D-Glucose 6-phosphate (R00959, EC 5.4.2.2). Catalysed by phosphoglucomutase: B938_04570.
- D-Glucose => alpha-D-Glucose 6-phosphate. Protein N(pi)-phospho-L-histidine + D-Glucose <=> Protein histidine + alpha-D-Glucose 6-phosphate (R02738, EC 2.7.1.199). Catalysed by sugar PTS system EIIA component: B938_10535; glucose PTS system EIICBA or EIICB component: B938_07120.
- Salicin => Salicin 6-phosphate. Protein N(pi)-phospho-L-histidine + Salicin <=> Protein histidine + Salicin 6-phosphate (R04394, EC 2.7.1.-). Catalysed by sugar PTS system EIIA component: B938_10535.
- Salicin 6-phosphate => beta-D-Glucose 6-phosphate. Salicin 6-phosphate + H2O <=> Salicyl alcohol + beta-D-Glucose 6-phosphate (R05134, EC 3.2.1.86). Catalysed by 6-phospho-beta-glucosidase: B938_18320; 6-phospho-beta-glucosidase: B938_01555, B938_10035, B938_18390, B938_18660.
- Arbutin => Arbutin 6-phosphate. Protein N(pi)-phospho-L-histidine + Arbutin <=> Protein histidine + Arbutin 6-phosphate (R05132, EC 2.7.1.-). Catalysed by sugar PTS system EIIA component: B938_10535.
- Arbutin 6-phosphate => beta-D-Glucose 6-phosphate. Arbutin 6-phosphate + H2O <=> Hydroquinone + beta-D-Glucose 6-phosphate (R05133, EC 3.2.1.86). Catalysed by 6-phospho-beta-glucosidase: B938_18320; 6-phospho-beta-glucosidase: B938_01555, B938_10035, B938_18390, B938_18660.

Modules complete in this genome
- Glycolysis, core module involving three-carbon compounds (M00002)
- Gluconeogenesis, oxaloacetate => fructose-6P (M00003)
- Glycolysis (Embden-Meyerhof pathway), glucose => pyruvate (M00001)
- Pyruvate oxidation, pyruvate => acetyl-CoA (M00307)
